Organism: Saccharomyces cerevisiae
Category: Metabolite Pathway / Metabolic

## Summary
The biosynthesis of cardiolipin (CL) begins in the endoplasmic reticulum. Glycerone phosphate interacts with an NADPH resulting in the release of NADP and glycerol 3-phosphate. Glycerol 3-phosphate reacts with glycerol-3-phosphate O-acyltransferase resulting in the release of 1-acyl-sn-glycerol 3-phosphate (lysophosphatidic acid or LysoPA). The resulting compound reacts with an acyl-CoA via lysophosphatidate acyltransferase, resulting in the release of a phosphatidic acid (PA or 1,2-diacyl-sn-glycerol 3-phosphate). Phosphatidic acid is transported to the mitochondrial outer membrane. Once in, it gets transported into the mitochondrial inner membrane. The phosphatidic acid reacts with cytidine triphosphate through a phosphatidate cytidyltransferase resulting in the release of a CDP-diacylglycerol (CDP-DG). The resulting compound reacts with a glycerol 3-phosphate through a CDP-diacylglycerol-glycerol-3-phosphate 3-phosphatidyltransferase resulting in the release of cytidine monophosphate and phosphatidylglycerophosphate (PGP). PGP reacts with phosphatidylglycerophosphatase GEP4 resulting in the release of phosphatidylglycerol (PG). PG reacts with a CDP-DG through a cardiolipin synthase resulting in the release of CL and cytidine monophosphate. Cardiolipin remodelling begins with the removal of an acyl chain to form 1-monolysocardiolipin (1-MLCL) via the lipase Cld1p. This is followed by the enzyme Taz1p transferring an acyl chain from a phospholipid (e.g. phosphatidylcholine) to reform cardiolipin.

## Proteins
Glycerol-3-phosphate O-acyltransferase 2 (GPT2, P36148); Glycerol-3-phosphate O-acyltransferase 1 (SCT1, P32784); acyl-CoA:lyso-phospholipid acyltransferase (ALE1, Q08548); Probable 1-acyl-sn-glycerol-3-phosphate acyltransferase (SLC1, P33333); Lipase 4 (TGL4, P36165); Lysophosphatidic acid:oleoyl-CoA acyltransferase 1 (LOA1, Q06508); Lipase 5 (TGL5, Q12043); CDP-diacylglycerol--glycerol-3-phosphate 3-phosphatidyltransferase (PGS1, P25578); Phosphatidate cytidylyltransferase, mitochondrial (TAM41, P53230); Phosphatidylglycerophosphatase GEP4, mitochondrial (GEP4, P38812); Protein UPS1, mitochondrial (UPS1, Q05776); Mitochondrial distribution and morphology protein 34 (MDM34, P53083); Phosphatidate cytidylyltransferase (CDS1, P38221); Mitochondrial distribution and morphology protein 35 (MDM35, O60200); Maintenance of mitochondrial morphology protein 1 (MMM1, P41800); Mitochondrial distribution and morphology protein 10 (MDM10, P18409); Mitochondrial distribution and morphology protein 12 (MDM12, Q92328); Cardiolipin synthase (CMP-forming) (CRD1, Q07560); lipase Cldp1 (CENPK1137D_3078, N1P9W4); transacylase Taz1p (CENPK1137D_1833, N1NWI7)

## Metabolites
(2E)-Hexadecenoyl-CoA; 1-MLCL(0:0/12:0/15:1(9Z)/16:1(9Z)); 1-palmitoylglycerol 3-phosphate; 2-MLCL(12:0/15:1(9Z)/16:1(9Z)/0:0); CDP-DG(12:0/15:1(9Z)); CDP-DG(16:1(9Z)/29:0); CL(12:0/15:1(9Z)/16:1(9Z)/29:0); Coenzyme A; Cytidine monophosphate; Cytidine triphosphate; Glycerol 3-phosphate; Glycerone phosphate; Hydrogen Ion; NADP; NADPH; PA(12:0/15:1(9Z)); PG(16:0/16:0); PGP(16:0/16:0); Palmityl-CoA; Phosphate; Pyrophosphate; Water

## Reactions
1. Hydrogen Ion + Glycerone phosphate + NADPH => NADP + Glycerol 3-phosphate
2. (2E)-Hexadecenoyl-CoA + Glycerol 3-phosphate => Coenzyme A + 1-palmitoylglycerol 3-phosphate; enzyme: Glycerol-3-phosphate O-acyltransferase (GPT2, SCT1)
3. Palmityl-CoA + 1-palmitoylglycerol 3-phosphate => Coenzyme A + PA(12:0/15:1(9Z)); enzyme: oleoyl-CoA: lysophosphatidate acyltransferase (LOA1, ALE1, TGL4, SLC1, TGL5)
4. Transport: PA(12:0/15:1(9Z)) [Mitochondrial Outer Membrane] => PA(12:0/15:1(9Z)) [Inner Membrane]; transporter: Ups1/Mdm35p heterodimer (UPS1, MDM35)
5. Transport: PA(12:0/15:1(9Z)) [Endoplasmic Reticulum] => PA(12:0/15:1(9Z)) [Mitochondrial Outer Membrane]; transporter: ERMES COMPLEX (MMM1, MDM12, MDM10, MDM34)
6. Cytidine triphosphate + Hydrogen Ion + PA(12:0/15:1(9Z)) => CDP-DG(12:0/15:1(9Z)) + Pyrophosphate; enzyme: Phosphatidate cytidylyltransferase (CDS1, TAM41); EC 2.7.7.41
7. CDP-DG(12:0/15:1(9Z)) + Glycerol 3-phosphate => Cytidine monophosphate + PGP(16:0/16:0) + Hydrogen Ion; enzyme: CDP-diacylglycerol--glycerol-3-phosphate 3-phosphatidyltransferase (PGS1); EC 2.7.8.5
8. Water + PGP(16:0/16:0) => PG(16:0/16:0) + Phosphate; enzyme: Phosphatidylglycerophosphatase GEP4, mitochondrial (GEP4); EC 3.1.3.27
9. PG(16:0/16:0) + CDP-DG(16:1(9Z)/29:0) => Cytidine monophosphate + CL(12:0/15:1(9Z)/16:1(9Z)/29:0) + Hydrogen Ion; enzyme: Cardiolipin synthase (CMP-forming) (CRD1); EC 2.7.8.41
10. CL(12:0/15:1(9Z)/16:1(9Z)/29:0) => CL(12:0/15:1(9Z)/16:1(9Z)/29:0) (the change is not specified)
11. CL(12:0/15:1(9Z)/16:1(9Z)/29:0) => 1-MLCL(0:0/12:0/15:1(9Z)/16:1(9Z)); enzyme: lipase Cldp1 (CENPK1137D_3078)
12. 1-MLCL(0:0/12:0/15:1(9Z)/16:1(9Z)) => 2-MLCL(12:0/15:1(9Z)/16:1(9Z)/0:0)
13. 2-MLCL(12:0/15:1(9Z)/16:1(9Z)/0:0) => 2-MLCL(12:0/15:1(9Z)/16:1(9Z)/0:0) (the change is not specified)
14. 2-MLCL(12:0/15:1(9Z)/16:1(9Z)/0:0) => CL(12:0/15:1(9Z)/16:1(9Z)/29:0); enzyme: transacylase Taz1p (CENPK1137D_1833)

## References
PMID 8196651, PMID 7961476, PMID 15210723, PMID 7476212, PMID 8789261, PMID 9169874, PMID 11544256, PMID 8196765, PMID 24374639, PMID 7608137, PMID 1332308, PMID 8972579, PMID 8203164

Pathway: Cardiolipin Biosynthesis CL(12:0/15:1(9Z)/16:1(9Z)/29:0) (SMP0006308, PW007106)